Valine, leucine and isoleucine degradation in Gardnerella vaginalis 55152
Subsystem of 698955.3 (emmamglass/bacterialvaginosis_interactions), a genome-scale metabolic model of Gardnerella vaginalis 55152. It holds 4 reactions and 3 genes.
The model file names no subsystems; reactions are grouped by the subsystem or pathway that their identifiers have in BiGG, VMH, KEGG or MetaCyc, so a group may be only a fragment of its pathway.
Gene identifiers with a prefix, such as gvg:HMPREF0421_20722, appear to be sequence matches in KEGG and can belong to other species.

reaction | equation | compartment | EC | gene rule | PMID
Valine Transaminase | 2-Oxoglutarate + L-Valine <-> 3-Methyl-2-oxobutanoate + L-Glutamate | cytosol | 2.6.1.42, 2.6.1.6 | gvg:HMPREF0421_20722 | -
Isoleucine Transaminase | L-Isoleucine + 2-Oxoglutarate <-> 3MOP + L-Glutamate | cytosol | 2.6.1.42 | gvg:HMPREF0421_20722 | -
BRANCHED-CHAINAMINOTRANSFERLEU-RXN | L-Leucine + 2-Oxoglutarate <-> 4MOP + L-Glutamate | cytosol | 2.6.1.42, 2.6.1.6, 2.6.1.67 | gvg:HMPREF0421_20722 | -
Propionyl-Coa Carboxylase | ATP + Propionyl-CoA + H2CO3 -> D-methylmalonyl-CoA + ADP + Phosphate + H+ | cytosol | 6.4.1.3 | gvg:HMPREF0421_21230 or gvh:HMPREF9231_0304 | -